One subsystem of Path2Models BMID000000142017, a genome-scale metabolic model of Clostridium kluyveri (strain ATCC 8527 / DSM 555 / NCIMB 10680): 3 reactions and 4 genes.
The model assigns no subsystems; reactions are grouped by the KEGG pathway of their KEGG reaction, so a group may be only a fragment of its pathway. Arrows are two-way because the pipeline did not curate directions.

1. L-Valine:2-oxoglutarate aminotransferase, EC 2.6.1.42, 2.6.1.6
   3-methyl-2-oxobutanoate + L-glutamate <=> L-valine zwitterion + 2-oxoglutarate  (intracellular)
   Genes: CKL_2135 or CKL_3620 or MetaCyc_GJF1_2128_MONOMER or MetaCyc_GJF1_3613_MONOMER

2. L-Isoleucine:2-oxoglutarate aminotransferase, EC 2.6.1.42, 2.6.1.67
   2-oxoglutarate + L-isoleucine zwitterion <=> (S)-3-methyl-2-oxovalerate + L-glutamate  (intracellular)
   Genes: CKL_2135 or CKL_3620 or MetaCyc_GJF1_2128_MONOMER or MetaCyc_GJF1_3613_MONOMER

3. L-Leucine:2-oxoglutarate aminotransferase, EC 2.6.1.42, 2.6.1.6, 2.6.1.67
   4-methyl-2-oxopentanoate + L-glutamate <=> L-leucine zwitterion + 2-oxoglutarate  (intracellular)
   Genes: CKL_2135 or CKL_3620 or MetaCyc_GJF1_2128_MONOMER or MetaCyc_GJF1_3613_MONOMER

Subsystem: Glucosinolate biosynthesis